1307442.5 (emmamglass/Bacterial_Pathogens_GENRE_Database): Streptomycin biosynthesis
Organism: Fusobacterium hwasookii ChDC F174
6 reactions and 11 genes.
The model file names no subsystems; reactions are grouped by the subsystem or pathway that their identifiers have in BiGG, VMH, KEGG or MetaCyc, so a group may be only a fragment of its pathway.
Identifiers like fhw:RN87_08620 are KEGG genes, often of other species, which seem to stand in for this genome's matching genes.

- D-Glucose + ATP <=> D-glucose-6-phosphate + ADP + H+ in the cytosol. Hexokinase (EC 2.7.1.1, 2.7.1.2), encoded by fhw:RN87_08620 or mfla:GO485_10425 or myl:C3E77_01360 or fmo:C4N19_01680 or bpw:WESB_1395.
- L-Inositol + NAD <=> 2-Inosose + NADH + H+ in the cytosol. myo-Inositol:NAD+ 2-oxidoreductase (EC 1.1.1.18), encoded by far:ABE41_017515.
- Glucose-1-phosphate + TTP <=> PPi + dTDPglucose in the cytosol. Dttp:Alpha-D-Glucose-1-Phosphate Thymidylyltransferase (EC 2.7.7.24), encoded by fhw:RN87_00890.
- dTDPglucose => dTDP-4-oxo-6-deoxy-D-glucose + H2O in the cytosol. Dtdp-Glucose 4,6-Dehydratase (EC 4.2.1.46), encoded by fhw:RN87_00860 or fnu:FN1299.
- dTDP-4-oxo-6-deoxy-D-glucose <=> dTDP-4-oxo-L-rhamnose in the cytosol. dTDP-4-dehydro-6-deoxy-D-glucose 3,5-epimerase (EC 5.1.3.13), encoded by fhw:RN87_01010.
- dTDP-4-oxo-L-rhamnose + NADPH + H+ <=> dTDP-rhamnose + NADP in the cytosol. Dtdp-4-Dehydrorhamnose Reductase (EC 1.1.1.133), encoded by fhw:RN87_01005.